Biotin metabolism in Porphyromonas uenonis 60-3
Subsystem of AGORA 1.03 Porphyromonas uenonis 60-3, a genome-scale metabolic model of Porphyromonas uenonis 60-3. It holds 14 reactions and 7 genes.

1. 8-amino-7-oxononanoate synthase, EC 2.3.1.47
   L-alanine + H+ + Pimeloyl-CoA <=> 8-Amino-7-oxononanoate + CO2 + CoA  (cytosol)
   Genes: g.2611.peg.1108

2. adenosylmethionine-8-amino-7-oxononanoate transaminase, EC 2.6.1.62
   8-Amino-7-oxononanoate + S-Adenosyl-L-methionine <=> S-Adenosyl-4-methylthio-2-oxobutanoate + 7,8-Diaminononanoate  (cytosol)
   Genes: 596327.3.peg.520

3. dethiobiotin synthase, EC 6.3.3.3
   ATP + CO2 + 7,8-Diaminononanoate => ADP + Dethiobiotin + 3 H+ + phosphate  (cytosol)
   Genes: 596327.3.peg.606

4. Biotin synthase, EC 2.8.1.6
   S-Adenosyl-L-methionine + Dethiobiotin + Sulfur => Biotin + 5-Deoxyadenosine + H+ + L-methionine  (cytosol)
   Genes: 596327.3.peg.521

5. 8-amino-7-oxononanoate synthase (pimeloyl-ACP), EC 2.3.1.47
   L-alanine + H+ + Pimeloyl-ACP <=> 8-Amino-7-oxononanoate + acyl carrier protein + CO2  (cytosol)
   Genes: 596327.3.peg.815

6. Malonyl-CoA condensation catalyzed by FabH
   H+ + Malonyl-[acyl-carrier protein] + Malonyl-CoA methyl ester => 3-ketoglutaryl-ACP methyl ester + CO2 + CoA  (cytosol)
   Genes: 596327.3.peg.817

7. 3-ketoacyl-ACP-reductase (FabG)
   3-ketoglutaryl-ACP methyl ester + H+ + NADPH => 3-hydroxyglutaryl-ACP methyl ester + NADP+  (cytosol)
   Genes: 596327.3.peg.817

8. 3-hydroxyacyl-ACP-dehydratase (FabZ)
   3-hydroxyglutaryl-ACP methyl ester => Enoylglutaryl-ACP methyl ester + H2O  (cytosol)
   Genes: 596327.3.peg.817

9. Enoyl-ACP-reductase (FabI)
   Enoylglutaryl-ACP methyl ester + H+ + NADPH => Glutaryl-ACP methyl ester + NADP+  (cytosol)
   Genes: 596327.3.peg.817

10. Glutaryl-ACP condensation catalyzed by FabB or FabF
   Glutaryl-ACP methyl ester + H+ + Malonyl-[acyl-carrier protein] => 3-ketopimeloyl-ACP methyl ester + acyl carrier protein + CO2  (cytosol)
   Genes: 596327.3.peg.817

11. 3-ketoacyl-ACP-reductase (FabG)
   3-ketopimeloyl-ACP methyl ester + H+ + NADPH => 3-hydroxypimeloyl-ACP methyl ester + NADP+  (cytosol)
   Genes: 596327.3.peg.817

12. 3-hydroxyacyl-ACP-dehydratase (FabZ)
   3-hydroxypimeloyl-ACP methyl ester => Enoylpimeloyl-ACP methyl ester + H2O  (cytosol)
   Genes: 596327.3.peg.817

13. Enoyl-ACP-reductase (FabI)
   Enoylpimeloyl-ACP methyl ester + H+ + NADPH => NADP+ + Pimeloyl-ACP methyl ester  (cytosol)
   Genes: 596327.3.peg.817

14. Cleavage of ester from pimeloyl-ACP methyl ester (BioH)
   H2O + Pimeloyl-ACP methyl ester => H+ + methanol + Pimeloyl-ACP  (cytosol)
   Genes: 596327.3.peg.816